Terpenoid backbone biosynthesis in Enterobacter lignolyticus G5
Subsystem of AGORA2 Enterobacter lignolyticus G5, a genome-scale metabolic model of Enterobacter lignolyticus G5, version 2.01. It holds 15 reactions and 9 genes.

1. 1-deoxy-D-xylulose 5-phosphate synthase, EC 4.1.3.37
   Glyceraldehyde 3-phosphate + H+ + Pyruvate → CO2 + 1-deoxy-D-xylulose 5-phosphate  (cytosol)
   Genes: AO703_RS05045

2. 1-deoxy-D-xylulose reductoisomerase, reversible, EC 1.1.1.267
   1-deoxy-D-xylulose 5-phosphate + H+ + NADPH ⇌ 2-C-methyl-D-erythritol 4-phosphate + NADP+  (cytosol)
   Genes: AO703_RS04120

3. 2-C-methyl-D-erythritol 4-phosphate cytidylyltransferase, EC 2.7.7.60
   2-C-methyl-D-erythritol 4-phosphate + CTP + H+ → 4-(cytidine 5-diphospho)-2-C-methyl-D-erythritol + Diphosphate  (cytosol)
   Genes: AO703_RS16815

4. 4-(cytidine 5-diphospho)-2-C-methyl-D-erythritol kinase, EC 2.7.1.148
   4-(cytidine 5-diphospho)-2-C-methyl-D-erythritol + ATP → 2-phospho-4-(cytidine 5-diphospho)-2-C-methyl-D-erythritol + ADP + H+  (cytosol)
   Genes: AO703_RS12015

5. 2-C-methyl-D-erythritol 2,4-cyclodiphosphate synthase, EC 4.6.1.12
   2-phospho-4-(cytidine 5-diphospho)-2-C-methyl-D-erythritol → 2-C-methyl-D-erythritol 2,4-cyclodiphosphate + CMP  (cytosol)
   Genes: AO703_RS16810

6. 2C-methyl-D-erythritol 2,4 cyclodiphosphate dehydratase, EC 1.17.7.1
   2-C-methyl-D-erythritol 2,4-cyclodiphosphate + NADH → 1-hydroxy-2-methyl-2-(E)-butenyl 4-diphosphate + H2O + NAD+  (cytosol)
   Genes: AO703_RS15695

7. 1-hydroxy-2-methyl-2-(E)-butenyl 4-diphosphate reductase (dmpp), EC 1.17.1.2
   1-hydroxy-2-methyl-2-(E)-butenyl 4-diphosphate + H+ + NADH → Dimethylallyl diphosphate + H2O + NAD+  (cytosol)
   Genes: AO703_RS03425

8. 4-hydroxy-3-methylbut-2-enyl diphosphate reductase (NADP), reversible, EC 1.17.1.2
   1-hydroxy-2-methyl-2-(E)-butenyl 4-diphosphate + H+ + NADPH ⇌ Dimethylallyl diphosphate + H2O + NADP+  (cytosol)
   Genes: AO703_RS03425

9. 1-hydroxy-2-methyl-2-(E)-butenyl 4-diphosphate reductase (ipdp), EC 1.17.1.2
   1-hydroxy-2-methyl-2-(E)-butenyl 4-diphosphate + H+ + NADH → H2O + Isopentenyl diphosphate + NAD+  (cytosol)
   Genes: AO703_RS03425

10. geranylgeranyltranstransferase, EC 2.5.1.81
   2-trans,6-trans,10-trans-geranylgeranyl diphosphate(3-) + Isopentenyl diphosphate → all-trans-Pentaprenyl diphosphate + Diphosphate  (cytosol)
   Genes: AO703_RS18920

11. trans-pentaprenyltranstransferase, EC 2.5.1.90
   Isopentenyl diphosphate + all-trans-Pentaprenyl diphosphate → all-trans-Hexaprenyl diphosphate + Diphosphate  (cytosol)
   Genes: AO703_RS18920

12. trans-hexaprenyltranstransferase, EC 2.5.1.30
   all-trans-Hexaprenyl diphosphate + Isopentenyl diphosphate → all-trans-Heptaprenyl diphosphate + Diphosphate  (cytosol)
   Genes: AO703_RS18920

13. all-trans-Heptaprenyltransferase, EC 2.5.1.90
   all-trans-Heptaprenyl diphosphate + Isopentenyl diphosphate → all-trans-Octaprenyl diphosphate + Diphosphate  (cytosol)
   Genes: AO703_RS18920

14. isopentenyl-diphosphateNAD(P)+ oxidoreductase, EC 1.17.1.2
   1-hydroxy-2-methyl-2-(E)-butenyl 4-diphosphate + H+ + NADPH → H2O + Isopentenyl diphosphate + NADP+  (cytosol)
   Genes: AO703_RS03425

15. solanesyl-diphosphate:4-hydroxybenzoate nonaprenyltransferase
   4-hydroxybenzoate + all-trans-Nonaprenyl diphosphate; solanesyl diphosphate ⇌ Nonaprenyl-4-hydroxybenzoate + Diphosphate  (cytosol)
   Genes: AO703_RS01320